# Cysteine and methionine metabolism - Salmonella enterica subsp. enterica serovar Heidelberg B182
KEGG pathway shb00270
Organism: Salmonella enterica subsp. enterica serovar Heidelberg B182 (Prokaryotes > Bacteria > Enterobacteria > Salmonella)
The steps and any description are KEGG's general ones. This genome's genes are matched to them by orthology.
Class: Metabolism > Amino acid metabolism

Cysteine and methionine are sulfur-containing amino acids. Cysteine is synthesized from serine through different pathways in different organism groups. In bacteria and plants, cysteine is converted from serine (via acetylserine) by transfer of hydrogen sulfide. In animals, methionine-derived homocysteine is used as sulfur source and its condensation product with serine (cystathionine) is converted to cysteine. Cysteine is metabolized to pyruvate in multiple routes. Methionine is an essential amino acid, which animals cannot synthesize. In bacteria and plants, methionine is synthesized from aspartate. S-Adenosylmethionine (SAM), synthesized from methionine and ATP, is a methyl group donor in many important transfer reactions including DNA methylation for regulation of gene expression. SAM may also be used to regenerate methionine in the methionine salvage pathway.

Methionine biosynthesis, aspartate => homoserine => methionine (module M00017, complete in this genome):
(1) L-Aspartate => 4-Phospho-L-aspartate. ATP + L-Aspartate <=> ADP + 4-Phospho-L-aspartate (R00480, EC 2.7.2.4). Catalysed by aspartate kinase: SU5_0296; bifunctional aspartokinase / homoserine dehydrogenase 1: SU5_0639; bifunctional aspartokinase / homoserine dehydrogenase 2: SU5_0199.
(2) 4-Phospho-L-aspartate => L-Aspartate 4-semialdehyde. L-Aspartate 4-semialdehyde + Orthophosphate + NADP+ <=> 4-Phospho-L-aspartate + NADPH + H+ (R02291, EC 1.2.1.11). Catalysed by aspartate-semialdehyde dehydrogenase: SU5_04014.
(3) L-Aspartate 4-semialdehyde <=> L-Homoserine. L-Homoserine + NAD+ <=> L-Aspartate 4-semialdehyde + NADH + H+ (R01773, EC 1.1.1.3). Catalysed by bifunctional aspartokinase / homoserine dehydrogenase 1: SU5_0639; bifunctional aspartokinase / homoserine dehydrogenase 2: SU5_0199. Alternatively: L-Homoserine + NADP+ <=> L-Aspartate 4-semialdehyde + NADPH + H+ (R01775, EC 1.1.1.3). Catalysed by bifunctional aspartokinase / homoserine dehydrogenase 1: SU5_0639; bifunctional aspartokinase / homoserine dehydrogenase 2: SU5_0199.
(4) L-Homoserine <=> O-Succinyl-L-homoserine. Succinyl-CoA + L-Homoserine <=> CoA + O-Succinyl-L-homoserine (R01777, EC 2.3.1.46). Catalysed by homoserine O-succinyltransferase/O-acetyltransferase: SU5_0257.
(5) O-Succinyl-L-homoserine => L-Cystathionine. O-Succinyl-L-homoserine + L-Cysteine <=> L-Cystathionine + Succinate (R03260, EC 2.5.1.48). Catalysed by cystathionine gamma-synthase: SU5_0198.
(6) From the product of step 3: L-Homoserine => O-Phospho-L-homoserine. ATP + L-Homoserine <=> ADP + O-Phospho-L-homoserine (R01771, EC 2.7.1.39). Catalysed by homoserine kinase: SU5_0640.
(7) O-Phospho-L-homoserine => L-Cystathionine. Reaction R13363. No gene is listed for this step.
(8) L-Cystathionine => L-Homocysteine. L-Cystathionine + H2O <=> L-Homocysteine + Ammonia + Pyruvate (R01286, EC 4.4.1.13). Catalysed by cysteine-S-conjugate beta-lyase: SU5_03657; cysteine-S-conjugate beta-lyase: SU5_02170.
(9) L-Homocysteine => L-Methionine. 5-Methyltetrahydrofolate + L-Homocysteine <=> Tetrahydrofolate + L-Methionine (R00946, EC 2.1.1.13). Catalysed by 5-methyltetrahydrofolate--homocysteine methyltransferase: SU5_0263. Alternatively: 5-Methyltetrahydropteroyltri-L-glutamate + L-Homocysteine <=> Tetrahydropteroyltri-L-glutamate + L-Methionine (R04405, EC 2.1.1.14). Catalysed by 5-methyltetrahydropteroyltriglutamate--homocysteine methyltransferase: SU5_074.

Cysteine biosynthesis, serine => cysteine (module M00021, complete in this genome):
(1) L-Serine <=> O-Acetyl-L-serine. L-Serine + Acetyl-CoA <=> O-Acetyl-L-serine + CoA (R00586, EC 2.3.1.30). Catalysed by serine O-acetyltransferase: SU5_04176.
(2) O-Acetyl-L-serine + Hydrogen sulfide => L-Cysteine. O-Acetyl-L-serine + Hydrogen sulfide <=> L-Cysteine + Acetate (R00897, EC 2.5.1.47). Catalysed by cysteine synthase: SU5_01150, SU5_03033.

Cysteine biosynthesis, methionine => cysteine (module M00609, partly present):
(1) L-Methionine => S-Adenosyl-L-methionine. Orthophosphate + Diphosphate + S-Adenosyl-L-methionine <=> ATP + L-Methionine + H2O (R00177, EC 2.5.1.6). Catalysed by S-adenosylmethionine synthetase: SU5_03589.
(2) S-Adenosyl-L-methionine => S-Adenosyl-L-homocysteine. Reaction R10404. No gene is listed for this step.
(3) S-Adenosyl-L-homocysteine => S-Ribosyl-L-homocysteine. S-Adenosyl-L-homocysteine + H2O <=> S-Ribosyl-L-homocysteine + Adenine (R00194, EC 3.2.2.9). Catalysed by adenosylhomocysteine nucleosidase: SU5_0856.
(4) S-Ribosyl-L-homocysteine => L-Homocysteine. S-Ribosyl-L-homocysteine <=> (S)-4,5-Dihydroxypentane-2,3-dione + L-Homocysteine (R01291, EC 4.4.1.21). Catalysed by S-ribosylhomocysteine lyase: SU5_03302.
(5) L-Homocysteine => L-Cystathionine. Reaction R10305. No gene is listed for this step.
(6) L-Cystathionine <=> L-Cysteine. Reaction R01001. No gene is listed for this step.

Further reactions:
- S-Adenosyl-L-methionine => S-Adenosylmethioninamine. S-Adenosyl-L-methionine + H+ <=> S-Adenosylmethioninamine + CO2 (R00178, EC 4.1.1.50). Catalysed by S-adenosylmethionine decarboxylase: SU5_0807.
- S-Adenosylmethioninamine => 5'-Methylthioadenosine. S-Adenosylmethioninamine + Putrescine <=> 5'-Methylthioadenosine + Spermidine (R01920, EC 2.5.1.16). Catalysed by spermidine synthase: SU5_0808.
- 5'-Methylthioadenosine => 5-Methylthio-D-ribose. 5'-Methylthioadenosine + H2O <=> Adenine + 5-Methylthio-D-ribose (R01401, EC 3.2.2.9). Catalysed by adenosylhomocysteine nucleosidase: SU5_0856.
- 5'-Methylthioadenosine => S-Methyl-5-thio-D-ribose 1-phosphate. 5'-Methylthioadenosine + Orthophosphate <=> Adenine + S-Methyl-5-thio-D-ribose 1-phosphate (R01402, EC 2.4.2.28). Catalysed by purine-nucleoside/S-methyl-5'-thioadenosine phosphorylase / adenosine deaminase: SU5_03200.
- 4-Methylthio-2-oxobutanoic acid => L-Methionine. 4-Methylthio-2-oxobutanoic acid + L-Glutamate <=> L-Methionine + 2-Oxoglutarate (R07396, EC 2.6.1.57). Catalysed by aromatic-amino-acid transaminase: SU5_0323.
- S-Adenosyl-L-methionine => S-Adenosyl-L-homocysteine. S-Adenosyl-L-methionine + DNA cytosine <=> S-Adenosyl-L-homocysteine + 5-Methylcytosine in DNA (R04858, EC 2.1.1.37). Catalysed by DNA (cytosine-5)-methyltransferase 1: SU5_02594.
- L-Homoserine => O-Acetyl-L-homoserine. Acetyl-CoA + L-Homoserine <=> CoA + O-Acetyl-L-homoserine (R01776, EC 2.3.1.31). Catalysed by homoserine O-succinyltransferase/O-acetyltransferase: SU5_0257.
- O-Acetyl-L-homoserine => L-Homocysteine. O-Acetyl-L-homoserine + Thiosulfate + Thioredoxin + H+ <=> L-Homocysteine + Sulfite + Thioredoxin disulfide + Acetate (R02026). Catalysed by cystathionine gamma-synthase: SU5_0198.
- O-Acetyl-L-homoserine => L-Cystathionine. O-Acetyl-L-homoserine + L-Cysteine <=> L-Cystathionine + Acetate (R03217, EC 2.5.1.48). Catalysed by cystathionine gamma-synthase: SU5_0198.
- O-Succinyl-L-homoserine => 2-Oxobutanoate. O-Succinyl-L-homoserine + H2O <=> 2-Oxobutanoate + Succinate + Ammonia (R00999, EC 2.5.1.48). Catalysed by cystathionine gamma-synthase: SU5_0198.
- 2-Oxobutanoate <=> (S)-2-Aminobutanoate. (S)-2-Aminobutanoate + 2-Oxoglutarate <=> 2-Oxobutanoate + L-Glutamate (R10991, EC 2.6.1.42). Catalysed by branched-chain amino acid aminotransferase: SU5_021.
- (S)-2-Aminobutanoate => gamma-L-Glutamyl-L-2-aminobutyrate. ATP + L-Glutamate + (S)-2-Aminobutanoate <=> ADP + Orthophosphate + gamma-L-Glutamyl-L-2-aminobutyrate (R10993, EC 6.3.2.2). Catalysed by glutamate---cysteine ligase: SU5_03303.
- gamma-L-Glutamyl-L-2-aminobutyrate => Ophthalmate. ATP + gamma-L-Glutamyl-L-2-aminobutyrate + Glycine <=> ADP + Orthophosphate + Ophthalmate (R10994, EC 6.3.2.3). Catalysed by glutathione synthase: SU5_03594.
- O-Succinyl-L-homoserine => L-Homocysteine. O-Succinyl-L-homoserine + Hydrogen sulfide <=> L-Homocysteine + Succinate (R01288, EC 2.5.1.48). Catalysed by cystathionine gamma-synthase: SU5_0198.
- L-Cysteine <=> Pyruvate. L-Cysteine + H2O <=> Hydrogen sulfide + Pyruvate + Ammonia (R00782, EC 4.4.1.13). Catalysed by cysteine-S-conjugate beta-lyase: SU5_03657; cysteine-S-conjugate beta-lyase: SU5_02170.
- 3-Sulfino-L-alanine => 3-Sulfinylpyruvate. 3-Sulfino-L-alanine + 2-Oxoglutarate <=> 3-Sulfinylpyruvate + L-Glutamate (R02619, EC 2.6.1.1). Catalysed by aspartate aminotransferase: SU5_01627.
- Mercaptopyruvate => Pyruvate. Mercaptopyruvate + Thioredoxin <=> Hydrogen sulfide + Pyruvate + Thioredoxin disulfide (R03105, EC 2.8.1.2). Catalysed by thiosulfate/3-mercaptopyruvate sulfurtransferase: SU5_03130.
- L-Cysteine <=> Mercaptopyruvate. L-Cysteine + 2-Oxoglutarate <=> Mercaptopyruvate + Glutamate (R00896, EC 2.6.1.1). Catalysed by aspartate aminotransferase: SU5_01627.
- L-Cysteate <=> 3-Sulfopyruvate. L-Cysteate + 2-Oxoglutarate <=> 3-Sulfopyruvate + L-Glutamate (R02433, EC 2.6.1.1). Catalysed by aspartate aminotransferase: SU5_01627.
- L-Cysteine <=> D-Cysteine (R00903, EC 5.1.1.10). Catalysed by amino-acid racemase: SU5_03504.
- D-Cysteine => Pyruvate. D-Cysteine + H2O <=> Hydrogen sulfide + Ammonia + Pyruvate (R01874, EC 4.4.1.15). Catalysed by D-cysteine desulfhydrase: SU5_02557.
- L-Cystine => Thiocysteine. L-Cystine + H2O <=> Pyruvate + Ammonia + Thiocysteine (R02408, EC 4.4.1.13). Catalysed by cysteine-S-conjugate beta-lyase: SU5_03657; cysteine-S-conjugate beta-lyase: SU5_02170.
- L-Serine => Dehydroalanine. L-Serine <=> Dehydroalanine + H2O (R00590, EC 4.3.1.17). Catalysed by L-serine dehydratase: SU5_03460, SU5_02788, SU5_02429, SU5_03734.
- O-Phospho-L-serine <=> 3-Phosphonooxypyruvate. O-Phospho-L-serine + 2-Oxoglutarate <=> 3-Phosphonooxypyruvate + L-Glutamate (R04173, EC 2.6.1.52). Catalysed by phosphoserine aminotransferase: SU5_01606.
- 3-Phosphonooxypyruvate <=> 3-Phospho-D-glycerate. 3-Phospho-D-glycerate + NAD+ <=> 3-Phosphonooxypyruvate + NADH + H+ (R01513, EC 1.1.1.95). Catalysed by D-3-phosphoglycerate dehydrogenase / 2-oxoglutarate reductase: SU5_03563.
- O-Phospho-L-serine => L-Cysteine. O-Phospho-L-serine + Hydrogen sulfide <=> L-Cysteine + Orthophosphate (R07274, EC 2.5.1.47). Catalysed by cysteine synthase: SU5_01150, SU5_03033.
- O-Acetyl-L-serine => S-Sulfo-L-cysteine. O-Acetyl-L-serine + Thiosulfate <=> S-Sulfo-L-cysteine + Acetate (R03132, EC 2.5.1.144). Catalysed by S-sulfo-L-cysteine synthase (O-acetyl-L-serine-dependent): SU5_03042.
- L-Methionine S-oxide => L-Methionine. L-Methionine + Thioredoxin disulfide + H2O <=> L-Methionine S-oxide + Thioredoxin (R02025, EC 1.8.4.14). Catalysed by L-methionine (R)-S-oxide reductase: SU5_02448.
- (2R)-3-Sulfolactate <=> 3-Sulfopyruvate. (2R)-3-Sulfolactate + NAD+ <=> 3-Sulfopyruvate + NADH + H+ (R07136, EC 1.1.1.37). Catalysed by malate dehydrogenase: SU5_03843.

Modules complete in this genome:
- Cysteine biosynthesis, serine => cysteine (M00021)
- Methionine biosynthesis, aspartate => homoserine => methionine (M00017)
